One subsystem of SRR9222294.asm1 (Gibbons-Lab/2021_microbiome_course_data), a genome-scale metabolic model of an organism or community that the file does not name: 3 reactions and 3 genes.
The model file names no subsystems; reactions are grouped by the subsystem or pathway that their identifiers have in BiGG, VMH, KEGG or MetaCyc, so a group may be only a fragment of its pathway.

- H2O + Salicin 6-phosphate ⇌ 2-(Hydroxymethyl)phenol + Beta D glucose 6 phosphate in the cytosol. Salicin 6-phosphate glucohydrolase, encoded by k79_132_7.
- Glyceraldehyde 3-phosphate + Nicotinamide adenine dinucleotide + Phosphate → 3-Phospho-D-glyceroyl phosphate + Nicotinamide adenine dinucleotide - reduced + H+ in the cytosol. Glyceraldehyde-3-phosphate dehydrogenase, encoded by k79_150_85.
- ATP + Sedoheptulose 7-phosphate → ADP + Sedoheptulose 1,7-bisphosphate + H+ in the cytosol. Phosphofructokinase (s7p), encoded by k79_169_11.

Subsystem: Energy Production and Conversion